One subsystem of The Consensus Genome-Scale Metabolic Model of Yeast (hongzhonglu/digital_cell_course), a genome-scale metabolic model of Saccharomyces cerevisiae S288C: 32 reactions and 2 genes.

reaction | equation | compartment | EC | gene rule | PMID
diglyceride (1-16:0, 2-16:1) transport, ER membrane-Golgi membrane | diglyceride (1-16:0, 2-16:1) [endoplasmic reticulum membrane] ⇌ diglyceride (1-16:0, 2-16:1) [Golgi membrane] | several | - | - | -
diglyceride (1-16:1, 2-16:1) transport, ER membrane-Golgi membrane | diglyceride (1-16:1, 2-16:1) [endoplasmic reticulum membrane] ⇌ diglyceride (1-16:1, 2-16:1) [Golgi membrane] | several | - | - | -
diglyceride (1-18:0, 2-16:1) transport, ER membrane-Golgi membrane | diglyceride (1-18:0, 2-16:1) [endoplasmic reticulum membrane] ⇌ diglyceride (1-18:0, 2-16:1) [Golgi membrane] | several | - | - | -
diglyceride (1-18:1, 2-16:1) transport, ER membrane-Golgi membrane | diglyceride (1-18:1, 2-16:1) [endoplasmic reticulum membrane] ⇌ diglyceride (1-18:1, 2-16:1) [Golgi membrane] | several | - | - | -
diglyceride (1-16:0, 2-18:1) transport, ER membrane-Golgi membrane | diglyceride (1-16:0, 2-18:1) [endoplasmic reticulum membrane] ⇌ diglyceride (1-16:0, 2-18:1) [Golgi membrane] | several | - | - | -
diglyceride (1-16:1, 2-18:1) transport, ER membrane-Golgi membrane | diglyceride (1-16:1, 2-18:1) [endoplasmic reticulum membrane] ⇌ diglyceride (1-16:1, 2-18:1) [Golgi membrane] | several | - | - | -
diglyceride (1-18:0, 2-18:1) transport, ER membrane-Golgi membrane | diglyceride (1-18:0, 2-18:1) [endoplasmic reticulum membrane] ⇌ diglyceride (1-18:0, 2-18:1) [Golgi membrane] | several | - | - | -
diglyceride (1-18:1, 2-18:1) transport, ER membrane-Golgi membrane | diglyceride (1-18:1, 2-18:1) [endoplasmic reticulum membrane] ⇌ diglyceride (1-18:1, 2-18:1) [Golgi membrane] | several | - | - | -
phosphatidate (1-16:0, 2-16:1) transport, ER membrane-Golgi membrane | phosphatidate (1-16:0, 2-16:1) [endoplasmic reticulum membrane] ⇌ phosphatidate (1-16:0, 2-16:1) [Golgi membrane] | several | - | - | -
phosphatidate (1-16:1, 2-16:1) transport, ER membrane-Golgi membrane | phosphatidate (1-16:1, 2-16:1) [endoplasmic reticulum membrane] ⇌ phosphatidate (1-16:1, 2-16:1) [Golgi membrane] | several | - | - | -
phosphatidate (1-18:0, 2-16:1) transport, ER membrane-Golgi membrane | phosphatidate (1-18:0, 2-16:1) [endoplasmic reticulum membrane] ⇌ phosphatidate (1-18:0, 2-16:1) [Golgi membrane] | several | - | - | -
phosphatidate (1-18:1, 2-16:1) transport, ER membrane-Golgi membrane | phosphatidate (1-18:1, 2-16:1) [endoplasmic reticulum membrane] ⇌ phosphatidate (1-18:1, 2-16:1) [Golgi membrane] | several | - | - | -
phosphatidate (1-16:0, 2-18:1) transport, ER membrane-Golgi membrane | phosphatidate (1-16:0, 2-18:1) [endoplasmic reticulum membrane] ⇌ phosphatidate (1-16:0, 2-18:1) [Golgi membrane] | several | - | - | -
phosphatidate (1-16:1, 2-18:1) transport, ER membrane-Golgi membrane | phosphatidate (1-16:1, 2-18:1) [endoplasmic reticulum membrane] ⇌ phosphatidate (1-16:1, 2-18:1) [Golgi membrane] | several | - | - | -
phosphatidate (1-18:0, 2-18:1) transport, ER membrane-Golgi membrane | phosphatidate (1-18:0, 2-18:1) [endoplasmic reticulum membrane] ⇌ phosphatidate (1-18:0, 2-18:1) [Golgi membrane] | several | - | - | -
phosphatidate (1-18:1, 2-18:1) transport, ER membrane-Golgi membrane | phosphatidate (1-18:1, 2-18:1) [endoplasmic reticulum membrane] ⇌ phosphatidate (1-18:1, 2-18:1) [Golgi membrane] | several | - | - | -
1-phosphatidyl-1D-myo-inositol (1-16:0, 2-16:1) transport, ER membrane-Golgi membrane | 1-phosphatidyl-1D-myo-inositol (1-16:0, 2-16:1) [endoplasmic reticulum membrane] ⇌ 1-phosphatidyl-1D-myo-inositol (1-16:0, 2-16:1) [Golgi membrane] | several | - | - | -
1-phosphatidyl-1D-myo-inositol (1-16:1, 2-16:1) transport, ER membrane-Golgi membrane | 1-phosphatidyl-1D-myo-inositol (1-16:1, 2-16:1) [endoplasmic reticulum membrane] ⇌ 1-phosphatidyl-1D-myo-inositol (1-16:1, 2-16:1) [Golgi membrane] | several | - | - | -
1-phosphatidyl-1D-myo-inositol (1-18:0, 2-16:1) transport, ER membrane-Golgi membrane | 1-phosphatidyl-1D-myo-inositol (1-18:0, 2-16:1) [endoplasmic reticulum membrane] ⇌ 1-phosphatidyl-1D-myo-inositol (1-18:0, 2-16:1) [Golgi membrane] | several | - | - | -
1-phosphatidyl-1D-myo-inositol (1-18:1, 2-16:1) transport, ER membrane-Golgi membrane | 1-phosphatidyl-1D-myo-inositol (1-18:1, 2-16:1) [endoplasmic reticulum membrane] ⇌ 1-phosphatidyl-1D-myo-inositol (1-18:1, 2-16:1) [Golgi membrane] | several | - | - | -
1-phosphatidyl-1D-myo-inositol (1-16:0, 2-18:1) transport, ER membrane-Golgi membrane | 1-phosphatidyl-1D-myo-inositol (1-16:0, 2-18:1) [endoplasmic reticulum membrane] ⇌ 1-phosphatidyl-1D-myo-inositol (1-16:0, 2-18:1) [Golgi membrane] | several | - | - | -
1-phosphatidyl-1D-myo-inositol (1-16:1, 2-18:1) transport, ER membrane-Golgi membrane | 1-phosphatidyl-1D-myo-inositol (1-16:1, 2-18:1) [endoplasmic reticulum membrane] ⇌ 1-phosphatidyl-1D-myo-inositol (1-16:1, 2-18:1) [Golgi membrane] | several | - | - | -
1-phosphatidyl-1D-myo-inositol (1-18:0, 2-18:1) transport, ER membrane-Golgi membrane | 1-phosphatidyl-1D-myo-inositol (1-18:0, 2-18:1) [endoplasmic reticulum membrane] ⇌ 1-phosphatidyl-1D-myo-inositol (1-18:0, 2-18:1) [Golgi membrane] | several | - | - | -
1-phosphatidyl-1D-myo-inositol (1-18:1, 2-18:1) transport, ER membrane-Golgi membrane | 1-phosphatidyl-1D-myo-inositol (1-18:1, 2-18:1) [endoplasmic reticulum membrane] ⇌ 1-phosphatidyl-1D-myo-inositol (1-18:1, 2-18:1) [Golgi membrane] | several | - | - | -
phosphatidyl-L-serine (1-16:0, 2-16:1) transport, ER membrane-Golgi membrane | phosphatidyl-L-serine (1-16:0, 2-16:1) [endoplasmic reticulum membrane] ⇌ phosphatidyl-L-serine (1-16:0, 2-16:1) [Golgi membrane] | several | - | NEO1 or DNF3 | -
phosphatidyl-L-serine (1-16:1, 2-16:1) transport, ER membrane-Golgi membrane | phosphatidyl-L-serine (1-16:1, 2-16:1) [endoplasmic reticulum membrane] ⇌ phosphatidyl-L-serine (1-16:1, 2-16:1) [Golgi membrane] | several | - | NEO1 or DNF3 | -
phosphatidyl-L-serine (1-18:0, 2-16:1) transport, ER membrane-Golgi membrane | phosphatidyl-L-serine (1-18:0, 2-16:1) [endoplasmic reticulum membrane] ⇌ phosphatidyl-L-serine (1-18:0, 2-16:1) [Golgi membrane] | several | - | NEO1 or DNF3 | -
phosphatidyl-L-serine (1-18:1, 2-16:1) transport, ER membrane-Golgi membrane | phosphatidyl-L-serine (1-18:1, 2-16:1) [endoplasmic reticulum membrane] ⇌ phosphatidyl-L-serine (1-18:1, 2-16:1) [Golgi membrane] | several | - | NEO1 or DNF3 | -
phosphatidyl-L-serine (1-16:0, 2-18:1) transport, ER membrane-Golgi membrane | phosphatidyl-L-serine (1-16:0, 2-18:1) [endoplasmic reticulum membrane] ⇌ phosphatidyl-L-serine (1-16:0, 2-18:1) [Golgi membrane] | several | - | NEO1 or DNF3 | -
phosphatidyl-L-serine (1-16:1, 2-18:1) transport, ER membrane-Golgi membrane | phosphatidyl-L-serine (1-16:1, 2-18:1) [endoplasmic reticulum membrane] ⇌ phosphatidyl-L-serine (1-16:1, 2-18:1) [Golgi membrane] | several | - | NEO1 or DNF3 | -
phosphatidyl-L-serine (1-18:0, 2-18:1) transport, ER membrane-Golgi membrane | phosphatidyl-L-serine (1-18:0, 2-18:1) [endoplasmic reticulum membrane] ⇌ phosphatidyl-L-serine (1-18:0, 2-18:1) [Golgi membrane] | several | - | NEO1 or DNF3 | -
phosphatidyl-L-serine (1-18:1, 2-18:1) transport, ER membrane-Golgi membrane | phosphatidyl-L-serine (1-18:1, 2-18:1) [endoplasmic reticulum membrane] ⇌ phosphatidyl-L-serine (1-18:1, 2-18:1) [Golgi membrane] | several | - | NEO1 or DNF3 | -

Genes: NEO1, DNF3

Subsystem: Transport [erm, gm]